Thioalkalivibrio_SEED_model (Leosair/MetNet): Reactions with no subsystem (part 1 of 3)
Organism: an organism or community that the file does not name
386 reactions and 249 genes.

- H2O + N-Acyl-L-aspartate <=> L-Aspartate + Carboxylic acid in the cytosol_0. N-Acyl-L-aspartate amidohydrolase (EC 3.5.1.15), encoded by fig.6666666.1085916.peg.1616.
- H2O + gly-asp-L <=> Glycine + L-Aspartate in the cytosol_0. aminopeptidase (EC 3.4.13.18), encoded by fig.6666666.1085916.peg.2240 or fig.6666666.1085916.peg.851.
- H2O + Gly-Phe <=> Glycine + L-Phenylalanine in the cytosol_0. Gly-Phe aminopeptidase (EC 3.4.11.2), encoded by fig.6666666.1085916.peg.2240 or fig.6666666.1085916.peg.851.
- H2O + L-alanylglycine <=> Glycine + L-Alanine in the cytosol_0. aminopeptidase (EC 3.4.13.18), encoded by fig.6666666.1085916.peg.2240 or fig.6666666.1085916.peg.851.
- H2O + Gly-Tyr <=> Glycine + L-Tyrosine in the cytosol_0. Gly-Try aminopeptidase (EC 3.4.11.2), encoded by fig.6666666.1085916.peg.2240 or fig.6666666.1085916.peg.851.
- H2O + Gly-Gln <=> Glycine + L-Glutamine in the cytosol_0. aminopeptidase (EC 3.4.13.18), encoded by fig.6666666.1085916.peg.2240 or fig.6666666.1085916.peg.851.
- H2O + Gly-Cys <=> Glycine + L-Cysteine in the cytosol_0. Gly-Cys aminopeptidase (EC 3.4.11.2), encoded by fig.6666666.1085916.peg.2240 or fig.6666666.1085916.peg.851.
- H2O + gly-glu-L <=> L-Glutamate + Glycine in the cytosol_0. methionyl aminopeptidase, encoded by fig.6666666.1085916.peg.2240 or fig.6666666.1085916.peg.851.
- ATP + L-Glutamate + 10-Formyltetrahydrofolate => ADP + Phosphate + H+ + 10-Formyl-THF-L-glutamate in the cytosol_0. 10-Formyltetrahydrofolate:L-glutamate ligase (ADP-forming) (EC 6.3.2.12, 6.3.2.17), encoded by fig.6666666.1085916.peg.3075 and fig.6666666.1085916.peg.3075.
- H2O + ala-L-glu-L <=> L-Glutamate + L-Alanine in the cytosol_0. methionyl aminopeptidase, encoded by fig.6666666.1085916.peg.2240 or fig.6666666.1085916.peg.851.
- 2-Oxoglutarate + 4-Hydroxy-L-glutamate <=> L-Glutamate + 4-Hydroxy-2-oxoglutarate in the cytosol_0. 4-Hydroxy-L-glutamate:2-oxoglutarate aminotransferase (EC 2.6.1.23), encoded by fig.6666666.1085916.peg.1562 or fig.6666666.1085916.peg.2062 or fig.6666666.1085916.peg.1090 or fig.6666666.1085916.peg.1524 or fig.6666666.1085916.peg.3003.
- L-Glutamate + H+ + L-3-Cyanoalanine => H2O + CO2 + gamma-Glutamyl-3-aminopropiononitrile in the cytosol_0. gamma glutamyltranspeptidase family protein (EC 2.3.2.2), encoded by fig.6666666.1085916.peg.97 or fig.6666666.1085916.peg.2455.
- 0.0160207 dCTP + 0.00309647 Mn2+ + 0.219088 L-Glutamate + 0.127801 L-Methionine + 0.00309647 Menaquinone 8 + 0.00309647 Mg + 0.00309647 Zn2+ + 0.00309647 Sulfate + 0.010648 Stearoylcardiolipin (B. subtilis) + 0.0250106 Peptidoglycan polymer (n subunits) + 0.0761465 L-Cysteine + 0.010648 Isoheptadecanoylcardiolipin (B. subtilis) + 0.00309647 K+ + 0.00309647 NAD + 0.352233 L-Valine + 0.427934 L-Alanine + 0.00309647 CoA + 40.1102 ATP + 0.0250106 core oligosaccharide lipid A + 0.0792636 L-Histidine + DNA replication + Protein biosynthesis + 0.120677 L-Tyrosine + 0.010648 Dianteisoheptadecanoylphosphatidylglycerol + 0.0908319 UTP + 0.00309647 2-Demethylmenaquinone 8 + 0.010648 phosphatidylethanolamine dioctadecanoyl + 0.200831 L-Aspartate + 0.00309647 Calomide + 0.00309647 Siroheme + 0.0841036 CTP + 0.00309647 10-Formyltetrahydrofolate + 0.00309647 Cu2+ + 0.0250106 Bactoprenyl diphosphate + RNA transcription + 0.00309647 Ca2+ + 0.00309647 Spermidine + 0.00309647 GSH + 0.00309647 Riboflavin + 0.0160207 dGTP + 0.00309647 TPP + 0.00309647 S-Adenosyl-L-methionine + 0.184355 L-Proline + 0.00309647 Co2+ + 0.00309647 Tetrahydrofolate + 0.010648 Diisoheptadecanoylphosphatidylethanolamine + 35.5403 H2O + 0.010648 Dianteisoheptadecanoylphosphatidylethanolamine + 0.0160207 dATP + 0.00309647 Fe2+ + 0.246697 L-Arginine + 0.135407 GTP + 0.00309647 Cl- + 0.010648 Anteisoheptadecanoylcardiolipin (B. subtilis) + 0.00309647 NADP + 0.00309647 ACP + 0.00309647 Ubiquinone-8 + 0.219088 L-Glutamine + 0.0160207 TTP + 0.285438 L-Lysine + 0.00309647 Pyridoxal phosphate + 0.00309647 5-Methyltetrahydrofolate + 0.241799 L-Isoleucine + 0.200831 L-Asparagine + 0.211073 L-Threonine + 0.179456 L-Serine + 0.0472019 L-Tryptophan + 0.010648 Diisoheptadecanoylphosphatidylglycerol + 0.50987 Glycine + 0.00309647 fe3 + 0.00309647 Heme + 0.375389 L-Leucine + 0.010648 Phosphatidylglycerol dioctadecanoyl + 0.00309647 FAD + 0.00309647 Putrescine + 0.154519 L-Phenylalanine => 40 H+ + 0.00309647 Cobinamide + 0.484601 PPi + Biomass + 0.00309647 Dimethylbenzimidazole + 39.9969 Phosphate + 40 ADP + 0.00309647 apo-ACP + 0.0250106 Peptidoglycan polymer (n-1 subunits) in the cytosol_0. GramNegativeBiomass auto biomass, no gene assigned.
- Undecaprenyl-diphospho-N-acetylmuramoyl--N-acetylglucosamine-L-ala-D-glu-meso-2-6-diaminopimeloyl-D-ala-D-ala + Peptidoglycan polymer (n-1 subunits) <=> Bactoprenyl diphosphate + Peptidoglycan polymer (n subunits) in the cytosol_0. Peptidoglycan subunit synthesis, encoded by fig.6666666.1085916.peg.2403.
- H2O + ala-L-Thr-L <=> L-Alanine + L-Threonine in the cytosol_0. methionyl aminopeptidase, encoded by fig.6666666.1085916.peg.2240 or fig.6666666.1085916.peg.851.
- H2O + Ala-Gln <=> L-Alanine + L-Glutamine in the cytosol_0. aminopeptidase (EC 3.4.13.18), encoded by fig.6666666.1085916.peg.2240 or fig.6666666.1085916.peg.851.
- H2O + ala-L-asp-L <=> L-Alanine + L-Aspartate in the cytosol_0. aminopeptidase (EC 3.4.13.18), encoded by fig.6666666.1085916.peg.2240 or fig.6666666.1085916.peg.851.
- H2O + Ala-His <=> L-Alanine + L-Histidine in the cytosol_0. aminopeptidase (EC 3.4.13.18), encoded by fig.6666666.1085916.peg.2240 or fig.6666666.1085916.peg.851.
- H2O + H+ + met-L-ala-L <=> L-Alanine + L-Methionine in the cytosol_0. methionyl aminopeptidase, encoded by fig.6666666.1085916.peg.2240 or fig.6666666.1085916.peg.851.
- H2O + Gly-Met <=> Glycine + L-Methionine in the cytosol_0. aminopeptidase (EC 3.4.13.18), encoded by fig.6666666.1085916.peg.2240 or fig.6666666.1085916.peg.851.
- H2O + Gly-Leu <=> Glycine + L-Leucine in the cytosol_0. Gly-Leu aminopeptidase (EC 3.4.11.2), encoded by fig.6666666.1085916.peg.2240 or fig.6666666.1085916.peg.851.
- H2O + Glycodeoxycholate <=> Glycine + Deoxycholate in the cytosol_0. Glycodeoxycholate amidohydrolase (EC 3.5.1.24), encoded by fig.6666666.1085916.peg.621.
- H2O + gly-asn-L <=> Glycine + L-Asparagine in the cytosol_0. methionyl aminopeptidase, encoded by fig.6666666.1085916.peg.2240 or fig.6666666.1085916.peg.851.
- H2O + Taurodeoxycholate <=> Taurine + Deoxycholate in the cytosol_0. Taurodeoxycholate amidohydrolase (EC 3.5.1.24), encoded by fig.6666666.1085916.peg.621.
- ATP + L-Tyrosine + L-Cysteine + 1-deoxy-D-xylulose5-phosphate => H2O + CO2 + PPi + AMP + L-Alanine + 2 H+ + 4-Methyl-5--2-phosphoethyl-thiazole + 4-Hydroxy-benzylalcohol in the cytosol_0. thiazole phosphate synthesis, encoded by unknown genes and (fig.6666666.1085916.peg.3781 or fig.6666666.1085916.peg.1074) and unknown gene.
- H2O + Steryl ester <=> Carboxylic acid + H+ + Sterol in the cytosol_0. Steryl-ester acylhydrolase (EC 3.1.1.13), encoded by fig.6666666.1085916.peg.578 or fig.6666666.1085916.peg.263.
- H2O + O-Acylcarnitine <=> Carboxylic acid + H+ + Carnitine in the cytosol_0. O-Acylcarnitine acylhydrolase (EC 3.1.1.28), encoded by fig.6666666.1085916.peg.1153.
- H2O + Acyl-CoA <=> CoA + Carboxylic acid + 2 H+ in the cytosol_0. Acyl-CoA hydrolase (EC 3.1.2.18, 3.1.2.19, 3.1.2.20), encoded by fig.6666666.1085916.peg.2379.
- H2O + Amide <=> NH3 + Carboxylic acid in the cytosol_0. rxn07056 (EC 3.5.1.1, 3.5.1.12, 3.5.1.19), encoded by fig.6666666.1085916.peg.1745.
- 24 UDP-glucose + Palmitoyllipoteichoic acid (n=24), linked, unsubstituted <=> 24 UDP + Palmitoyllipoteichoic acid (n=24), linked, glucose substituted in the cytosol_0. palmitoyl-lipoteichoic acid synthesis (n=24), linked, glucose substituted (EC 2.4.1.52), encoded by fig.6666666.1085916.peg.3292.
- ATP + CoA + fa6 => PPi + AMP + fa6coa in the cytosol_0. FACOAL160(ISO) (EC 6.2.1.3), encoded by fig.6666666.1085916.peg.476 or fig.6666666.1085916.peg.974 or fig.6666666.1085916.peg.1529 or fig.6666666.1085916.peg.2952.
- Glycerol-3-phosphate + fa6coa => CoA + 1-isohexadecanoyl-sn-glycerol 3-phosphate in the cytosol_0. isohexadecanoyl-glycerol-3-phosphate O-acyltransferase (EC 2.3.1.15), encoded by fig.6666666.1085916.peg.90.
- CoA + 2 H+ + 14-methyl-pentadecanoyl-ACP <=> fa6coa + ACP in the cytosol_0. 14-methyl-pentadecanoyl-ACP:[acyl-carrier-protein] transferase (EC 2.3.1.0), encoded by fig.6666666.1085916.peg.1995.
- CoA + Myristoyl-ACP <=> Myristoyl-CoA + ACP in the cytosol_0. Acyl carrier protein acetyltransferase, encoded by fig.6666666.1085916.peg.1995.
- Glycerol-3-phosphate + Myristoyl-CoA => CoA + 1-tetradecanoyl-sn-glycerol 3-phosphate in the cytosol_0. myristoyl-glycerol-3-phosphate O-acyltransferase (EC 2.3.1.15), encoded by fig.6666666.1085916.peg.90.
- H2O + 1-tetradecanoyl-sn-glycerol 3-phosphate <=> H+ + Glycerol-3-phosphate + Myristic acid in the cytosol_0. Lysophospholipase L1 (2-acylglycerophosphotidate, n-C14:0) (periplasm) (EC 3.1.1.5), encoded by fig.6666666.1085916.peg.942 or fig.6666666.1085916.peg.3046.
- Glycerol-3-phosphate + CDP-1,2-diisopentadecanoylglycerol <=> CMP + Diisopentadecanoylphosphatidylglycerophosphate in the cytosol_0. isopentadecanoyl-CDPdiacylglycerol:sn-glycerol-3-phosphate 3-phosphatidyltransferase (EC 2.7.8.5), encoded by fig.6666666.1085916.peg.531 or fig.6666666.1085916.peg.1214.
- H2O + Diisopentadecanoylphosphatidylglycerophosphate => Phosphate + H+ + Diisopentadecanoylphosphatidylglycerol in the cytosol_0. isopentadecanoyl-Phosphatidylglycerophosphate phosphohydrolase (EC 3.1.3.27), encoded by fig.6666666.1085916.peg.1222.
- Glycerol-3-phosphate + fa4coa => CoA + 1-anteisopentadecanoyl-sn-glycerol 3-phosphate in the cytosol_0. anteisopentadecanoyl-glycerol-3-phosphate O-acyltransferase (EC 2.3.1.15), encoded by fig.6666666.1085916.peg.90.
- Glycerol-3-phosphate + fa11coa => CoA + 1-isoheptadecanoyl-sn-glycerol 3-phosphate in the cytosol_0. isoheptadecanoyl-glycerol-3-phosphate O-acyltransferase (EC 2.3.1.15), encoded by fig.6666666.1085916.peg.90.
- 1-isoheptadecanoyl-sn-glycerol 3-phosphate + fa11coa => 1,2-diisoheptadecanoyl-sn-glycerol 3-phosphate + CoA + H+ in the cytosol_0. isoheptadecanoyl-1-acylglycerol-3-phosphate O-acyltransferase (EC 2.3.1.51), encoded by unknown gene.
- ATP + 1,2-Diisoheptadecanoyl-sn-glycerol <=> ADP + 1,2-diisoheptadecanoyl-sn-glycerol 3-phosphate in the cytosol_0. isoheptadecanoyl-Diacylglycerol kinase (EC 2.7.1.107), encoded by fig.6666666.1085916.peg.3374.
- CTP + 1,2-diisoheptadecanoyl-sn-glycerol 3-phosphate <=> PPi + H+ + CDP-1,2-diisoheptadecanoylglycerol in the cytosol_0. isoheptadecanoyl-phosphatidate cytidylyltransferase (EC 2.7.7.41), encoded by fig.6666666.1085916.peg.532 or fig.6666666.1085916.peg.1666.
- L-Serine + CDP-1,2-diisoheptadecanoylglycerol => CMP + 2 H+ + Diisoheptadecanoylphosphatidylserine in the cytosol_0. isoheptadecanoyl-CDPdiacylglycerol-serine O-phosphatidyltransferase (EC 2.7.8.8), encoded by fig.6666666.1085916.peg.3671.
- 2 H+ + Diisoheptadecanoylphosphatidylserine <=> CO2 + Diisoheptadecanoylphosphatidylethanolamine in the cytosol_0. isoheptadecanoyl-phosphatidylserine decarboxylase (EC 4.1.1.65), encoded by fig.6666666.1085916.peg.2197.
- Glycerol-3-phosphate + CDP-1,2-diisoheptadecanoylglycerol <=> CMP + Diisoheptadecanoylphosphatidylglycerophosphate in the cytosol_0. isoheptadecanoyl-CDPdiacylglycerol:sn-glycerol-3-phosphate 3-phosphatidyltransferase (EC 2.7.8.5), encoded by fig.6666666.1085916.peg.531 or fig.6666666.1085916.peg.1214.
- H2O + Diisoheptadecanoylphosphatidylglycerophosphate => Phosphate + H+ + Diisoheptadecanoylphosphatidylglycerol in the cytosol_0. isoheptadecanoyl-Phosphatidylglycerophosphate phosphohydrolase (EC 3.1.3.27), encoded by fig.6666666.1085916.peg.1222.
- 2 Diisoheptadecanoylphosphatidylglycerol => Isoheptadecanoylcardiolipin (B. subtilis) + Glycerol in the cytosol_0. isoheptadecanoyl-cardiolipin synthase, encoded by unknown gene.
- H2O + 2-dodecanoyl-sn-glycerol 3-phosphate <=> 2 H+ + Glycerol-3-phosphate + ddca in the cytosol_0. Lysophospholipase L2 (2-acylglycerophosphotidate, n-C12:0) (EC 3.1.1.5), encoded by fig.6666666.1085916.peg.942 or fig.6666666.1085916.peg.3046.
- H2O + 1-dodecanoyl-sn-glycerol 3-phosphate <=> H+ + Glycerol-3-phosphate + ddca in the cytosol_0. Lysophospholipase L1 (2-acylglycerophosphotidate, n-C12:0) (periplasm) (EC 3.1.1.5), encoded by fig.6666666.1085916.peg.3046 or fig.6666666.1085916.peg.942.
- H2O + 2-octadec-11-enoyl-sn-glycerol 3-phosphate <=> 2 H+ + Glycerol-3-phosphate + octadecenoate in the cytosol_0. Lysophospholipase L2 (2-acylglycerophosphotidate, n-C18:1) (EC 3.1.1.5), encoded by fig.6666666.1085916.peg.942 or fig.6666666.1085916.peg.3046.
- H2O + 1-octadec-11-enoyl-sn-glycerol 3-phosphate <=> 2 H+ + Glycerol-3-phosphate + octadecenoate in the cytosol_0. Lysophospholipase L1 (2-acylglycerophosphotidate, n-C18:1) (periplasm) (EC 3.1.1.5), encoded by fig.6666666.1085916.peg.3046 or fig.6666666.1085916.peg.942.
- Glycerol-3-phosphate + CDP-1,2-dianteisopentadecanoylglycerol <=> CMP + Dianteisopentadecanoylphosphatidylglycerophosphate in the cytosol_0. anteisopentadecanoyl-CDPdiacylglycerol:sn-glycerol-3-phosphate 3-phosphatidyltransferase (EC 2.7.8.5), encoded by fig.6666666.1085916.peg.1214 or fig.6666666.1085916.peg.531.
- H2O + Dianteisopentadecanoylphosphatidylglycerophosphate => Phosphate + H+ + Dianteisopentadecanoylphosphatidylglycerol in the cytosol_0. anteisopentadecanoyl-Phosphatidylglycerophosphate phosphohydrolase (EC 3.1.3.27), encoded by fig.6666666.1085916.peg.1222.
- H2O + 1-hexadecanoyl-sn-glycerol 3-phosphate <=> 2 H+ + Glycerol-3-phosphate + Palmitate in the cytosol_0. Lysophospholipase L1 (2-acylglycerophosphotidate, n-C16:0) (periplasm) (EC 3.1.1.5), encoded by fig.6666666.1085916.peg.942 or fig.6666666.1085916.peg.3046.
- H+ + Glycerol-3-phosphate + Octadecanoyl-ACP => ACP + 1-octadecanoyl-sn-glycerol 3-phosphate in the cytosol_0. glycerol-3-phosphate acyltransferase (C18:0) (EC 2.3.1.15), encoded by fig.6666666.1085916.peg.90.
- CoA + H+ + Octodecanoyl-ACP <=> strcoa + ACP in the cytosol_0. stearyl-ACP:[acyl-carrier-protein] transferase (EC 2.3.1.3), encoded by fig.6666666.1085916.peg.1995.
- CoA + 2 H+ + 13-methyl-tetra-decanoyl-ACP <=> fa3coa + ACP in the cytosol_0. 13-methyl-tetra-decanoyl-ACP:[acyl-carrier-protein] transferase (EC 2.3.1.0), encoded by fig.6666666.1085916.peg.1995.
- Glycerol-3-phosphate + fa3coa => CoA + 1-isopentadecanoyl-sn-glycerol 3-phosphate in the cytosol_0. isopentadecanoyl-glycerol-3-phosphate O-acyltransferase (EC 2.3.1.15), encoded by fig.6666666.1085916.peg.90.
- 2-Methylbutyryl-CoA + ACP <=> CoA + H+ + 2-methylbutyryl-ACP in the cytosol_0. 2-methylbutanoyl-CoA:[acyl-carrier-protein] transferase (EC 2.3.1.0), encoded by fig.6666666.1085916.peg.1995.
- Malonyl-acyl-carrierprotein- + 2-methylbutyryl-ACP => CO2 + ACP + 4-methyl-3-oxo-hexanoyl-ACP in the cytosol_0. 4-methyl-3-oxo-hexanoyl-ACP:malonyl-[acyl-carrier-protein] C-acyltransferase (decarboxylating) (EC 2.3.1.0), encoded by fig.6666666.1085916.peg.3674 and fig.6666666.1085916.peg.1217.
- Isobutyryl-CoA + ACP <=> CoA + H+ + isobutyryl-ACP in the cytosol_0. 2-methylpropionyl-CoA:[acyl-carrier-protein] transferase (EC 2.3.1.0), encoded by fig.6666666.1085916.peg.1995.
- Malonyl-acyl-carrierprotein- + isobutyryl-ACP => CO2 + ACP + 4-methyl-3-oxo-pentanoyl-ACP in the cytosol_0. 2-methylpropionyl-ACP:malonyl-[acyl-carrier-protein] C-acyltransferase (decarboxylating) (EC 2.3.1.0), encoded by fig.6666666.1085916.peg.1217 and fig.6666666.1085916.peg.3674.
- CoA + 2 H+ + 14-methyl-hexa-decanoyl-ACP <=> fa12coa + ACP in the cytosol_0. 14-methyl-hexa-decanoyl-ACP:[acyl-carrier-protein] transferase (EC 2.3.1.0), encoded by fig.6666666.1085916.peg.1995.
- Glycerol-3-phosphate + fa12coa => CoA + 1-anteisoheptadecanoyl-sn-glycerol 3-phosphate in the cytosol_0. anteisoheptadecanoyl-glycerol-3-phosphate O-acyltransferase (EC 2.3.1.15), encoded by fig.6666666.1085916.peg.90.
- 1-anteisoheptadecanoyl-sn-glycerol 3-phosphate + fa12coa => H+ + 1,2-dianteisoheptadecanoyl-sn-glycerol 3-phosphate + CoA in the cytosol_0. anteisoheptadecanoyl-1-acylglycerol-3-phosphate O-acyltransferase (EC 2.3.1.51), encoded by unknown gene.
- ATP + 1,2-Dianteisoheptadecanoyl-sn-glycerol <=> ADP + 1,2-dianteisoheptadecanoyl-sn-glycerol 3-phosphate in the cytosol_0. anteisoheptadecanoyl-Diacylglycerol kinase (EC 2.7.1.107), encoded by fig.6666666.1085916.peg.3374.
- CTP + 1,2-dianteisoheptadecanoyl-sn-glycerol 3-phosphate <=> PPi + H+ + CDP-1,2-dianteisoheptadecanoylglycerol in the cytosol_0. anteisoheptadecanoyl-phosphatidate cytidylyltransferase (EC 2.7.7.41), encoded by fig.6666666.1085916.peg.1666 or fig.6666666.1085916.peg.532.
- L-Serine + CDP-1,2-dianteisoheptadecanoylglycerol => CMP + 2 H+ + Dianteisoheptadecanoylphosphatidylserine in the cytosol_0. anteisoheptadecanoyl-CDPdiacylglycerol-serine O-phosphatidyltransferase (EC 2.7.8.8), encoded by fig.6666666.1085916.peg.3671.
- 2 H+ + Dianteisoheptadecanoylphosphatidylserine <=> CO2 + Dianteisoheptadecanoylphosphatidylethanolamine in the cytosol_0. anteisoheptadecanoyl-phosphatidylserine decarboxylase (EC 4.1.1.65), encoded by fig.6666666.1085916.peg.2197.
- Glycerol-3-phosphate + CDP-1,2-dianteisoheptadecanoylglycerol <=> CMP + Dianteisoheptadecanoylphosphatidylglycerophosphate in the cytosol_0. anteisoheptadecanoyl-CDPdiacylglycerol:sn-glycerol-3-phosphate 3-phosphatidyltransferase (EC 2.7.8.5), encoded by fig.6666666.1085916.peg.1214 or fig.6666666.1085916.peg.531.
- H2O + Dianteisoheptadecanoylphosphatidylglycerophosphate => Phosphate + H+ + Dianteisoheptadecanoylphosphatidylglycerol in the cytosol_0. anteisoheptadecanoyl-Phosphatidylglycerophosphate phosphohydrolase (EC 3.1.3.27), encoded by fig.6666666.1085916.peg.1222.
- 2 Dianteisoheptadecanoylphosphatidylglycerol => Anteisoheptadecanoylcardiolipin (B. subtilis) + Glycerol in the cytosol_0. anteisoheptadecanoyl-cardiolipin synthase, encoded by unknown gene.
- CoA + 2 H+ + 12-methyl-tetra-decanoyl-ACP <=> fa4coa + ACP in the cytosol_0. 12-methyl-tetra-decanoyl-ACP:[acyl-carrier-protein] transferase (EC 2.3.1.0), encoded by fig.6666666.1085916.peg.1995.
- CoA + 2 H+ + 12-methyl-tridecanoyl-ACP <=> fa1coa + ACP in the cytosol_0. 12-methyl-tridecanoyl-ACP:[acyl-carrier-protein] transferase (EC 2.3.1.0), encoded by fig.6666666.1085916.peg.1995.
- Glycerol-3-phosphate + fa1coa => CoA + 1-isotetradecanoyl-sn-glycerol 3-phosphate in the cytosol_0. isotetradecanoyl-glycerol-3-phosphate O-acyltransferase (EC 2.3.1.15), encoded by fig.6666666.1085916.peg.90.
- CoA + 2 H+ + 15-methyl-hexa-decanoyl-ACP <=> fa11coa + ACP in the cytosol_0. 15-methyl-hexa-decanoyl-ACP:[acyl-carrier-protein] transferase (EC 2.3.1.0), encoded by fig.6666666.1085916.peg.1995.
- Isovaleryl-CoA + ACP <=> CoA + H+ + isovaleryl-ACP in the cytosol_0. 3-methylbutanoyl-CoA:[acyl-carrier-protein] transferase (EC 2.3.1.0), encoded by fig.6666666.1085916.peg.1995.
- Malonyl-acyl-carrierprotein- + isovaleryl-ACP => CO2 + ACP + 5-methyl-3-oxo-hexanoyl-ACP in the cytosol_0. 3-methylbutanoyl-ACP:malonyl-[acyl-carrier-protein] C-acyltransferase (decarboxylating) (EC 2.3.1.0), encoded by fig.6666666.1085916.peg.3674 and fig.6666666.1085916.peg.1217.
- Myristoyl-ACP + H2O + CO2 + 2 NADP + ACP => Dodecanoyl-ACP + Malonyl-acyl-carrierprotein- + 2 H+ + 2 NADPH in the cytosol_0. fatty-acyl-ACP synthase (n-C14:0ACP), mitochondrial, encoded by unknown gene.
- Glycerol-3-phosphate + Dodecanoyl-ACP => ACP + 1-dodecanoyl-sn-glycerol 3-phosphate in the cytosol_0. glycerol-3-phosphate acyltransferase (C12:0) (EC 2.3.1.15), encoded by fig.6666666.1085916.peg.90.
- Malonyl-acyl-carrierprotein- + 7-methyl-octanoyl-ACP => CO2 + ACP + 9-methyl-3-oxo-decanoyl-ACP in the cytosol_0. 7-methyl-octanoyl-ACP:malonyl-[acyl-carrier-protein] C-acyltransferase (decarboxylating) (EC 2.3.1.0), encoded by fig.6666666.1085916.peg.1217 and fig.6666666.1085916.peg.3674.
- 9-methyl-3-oxo-decanoyl-ACP + H+ + NADPH => 9-methyl-3-hydroxy-decanoyl-ACP + NADP in the cytosol_0. 9-methyl-3-oxo-decanoyl-ACP:NADP+ oxidoreductase (EC 1.1.1.0), encoded by unknown gene.
- 9-methyl-3-hydroxy-decanoyl-ACP => 9-methyl-trans-dec-2-enoyl-ACP + H2O in the cytosol_0. 9-methyl-3-hydroxy-decanoyl-ACP hydro-lyase (EC 4.2.1.0), encoded by unknown gene.
- NADH + H+ + 9-methyl-trans-dec-2-enoyl-ACP => NAD + 9-methyl-decanoyl-ACP in the cytosol_0. 9-methyl-trans-dec-2-enoyl-ACP:NAD+ oxidoreductase (A-specific) (EC 1.3.1.0), encoded by fig.6666666.1085916.peg.3449.
- Malonyl-acyl-carrierprotein- + 9-methyl-decanoyl-ACP => CO2 + ACP + 11-methyl-3-oxo-dodecanoyl-ACP in the cytosol_0. 9-methyl-decanoyl-ACP:malonyl-[acyl-carrier-protein] C-acyltransferase (decarboxylating) (EC 2.3.1.0), encoded by fig.6666666.1085916.peg.3674 and fig.6666666.1085916.peg.1217.
- H+ + NADPH + 11-methyl-3-oxo-dodecanoyl-ACP => 11-methyl-3-hydroxy-dodecanoyl-ACP + NADP in the cytosol_0. 11-methyl-3-oxo-dodecanoyl-ACP:NADP+ oxidoreductase (EC 1.1.1.0), encoded by unknown gene.
- 11-methyl-3-hydroxy-dodecanoyl-ACP => 11-methyl-trans-dodec-2-enoyl-ACP + H2O in the cytosol_0. 11-methyl-3-hydroxy-dodecanoyl-ACP hydro-lyase (EC 4.2.1.0), encoded by unknown gene.
- NADH + H+ + 11-methyl-trans-dodec-2-enoyl-ACP => NAD + 11-methyl-dodecanoyl-ACP in the cytosol_0. 11-methyl-trans-dodec-2-enoyl-ACP:NAD+ oxidoreductase (A-specific) (EC 1.3.1.0), encoded by fig.6666666.1085916.peg.3449.
- Malonyl-acyl-carrierprotein- + 11-methyl-dodecanoyl-ACP => CO2 + ACP + 13-methyl-3-oxo-tetra-decanoyl-ACP in the cytosol_0. 11-methyl-dodecanoyl-ACP:malonyl-[acyl-carrier-protein] C-acyltransferase (decarboxylating) (EC 2.3.1.0), encoded by fig.6666666.1085916.peg.1217 and fig.6666666.1085916.peg.3674.
- 13-methyl-3-oxo-tetra-decanoyl-ACP + NADPH + H+ => 13-methyl-3-hydroxy-tetra-decanoyl-ACP + NADP in the cytosol_0. 13-methyl-3-oxo-tetra-decanoyl-ACP:NADP+ oxidoreductase (EC 1.1.1.0), encoded by unknown gene.
- 13-methyl-3-hydroxy-tetra-decanoyl-ACP => 13-methyl-trans-tetra-dec-2-enoyl-ACP + H2O in the cytosol_0. 13-methyl-3-hydroxy-tetra-decanoyl-ACP hydro-lyase (EC 4.2.1.0), encoded by unknown gene.
- NADH + H+ + 13-methyl-trans-tetra-dec-2-enoyl-ACP => NAD + 13-methyl-tetra-decanoyl-ACP in the cytosol_0. 13-methyl-trans-tetra-dec-2-enoyl-ACP:NAD+ oxidoreductase (A-specific) (EC 1.3.1.0), encoded by fig.6666666.1085916.peg.3449.
- Malonyl-acyl-carrierprotein- + 13-methyl-tetra-decanoyl-ACP => CO2 + ACP + 15-methyl-3-oxo-hexa-decanoyl-ACP in the cytosol_0. 13-methyl-tetra-decanoyl-ACP:malonyl-[acyl-carrier-protein] C-acyltransferase (decarboxylating) (EC 2.3.1.0), encoded by fig.6666666.1085916.peg.3674 and fig.6666666.1085916.peg.1217.
- 15-methyl-3-oxo-hexa-decanoyl-ACP + H+ + NADPH => 15-methyl-3-hydroxy-hexa-decanoyl-ACP + NADP in the cytosol_0. 15-methyl-3-oxo-hexa-decanoyl-ACP:NADP+ oxidoreductase (EC 1.1.1.0), encoded by unknown gene.
- 15-methyl-3-hydroxy-hexa-decanoyl-ACP => H2O + 15-methyl-trans-hexa-dec-2-enoyl-ACP in the cytosol_0. 15-methyl-3-hydroxy-hexa-decanoyl-ACP hydro-lyase (EC 4.2.1.0), encoded by unknown gene.
- NADH + H+ + 15-methyl-trans-hexa-dec-2-enoyl-ACP => NAD + 15-methyl-hexa-decanoyl-ACP in the cytosol_0. 15-methyl-trans-hexa-dec-2-enoyl-ACP:NAD+ oxidoreductase (A-specific) (EC 1.3.1.0), encoded by fig.6666666.1085916.peg.3449.
- Malonyl-acyl-carrierprotein- + 6-methyl-octanoyl-ACP => CO2 + ACP + 8-methyl-3-oxo-decanoyl-ACP in the cytosol_0. 6-methyl-octanoyl-ACP:malonyl-[acyl-carrier-protein] C-acyltransferase (decarboxylating) (EC 2.3.1.0), encoded by fig.6666666.1085916.peg.1217 and fig.6666666.1085916.peg.3674.
- NADPH + H+ + 8-methyl-3-oxo-decanoyl-ACP => 8-methyl-3-hydroxy-decanoyl-ACP + NADP in the cytosol_0. 8-methyl-3-oxo-decanoyl-ACP:NADP+ oxidoreductase (EC 1.1.1.0), encoded by unknown gene.
- 8-methyl-3-hydroxy-decanoyl-ACP => 8-methyl-trans-dec-2-enoyl-ACP + H2O in the cytosol_0. 8-methyl-3-hydroxy-decanoyl-ACP hydro-lyase (EC 4.2.1.0), encoded by unknown gene.
- NADH + H+ + 8-methyl-trans-dec-2-enoyl-ACP => NAD + 8-methyl-decanoyl-ACP in the cytosol_0. 8-methyl-trans-dec-2-enoyl-ACP:NAD+ oxidoreductase (A-specific) (EC 1.3.1.0), encoded by fig.6666666.1085916.peg.3449.
- Malonyl-acyl-carrierprotein- + 8-methyl-decanoyl-ACP => CO2 + ACP + 10-methyl-3-oxo-dodecanoyl-ACP in the cytosol_0. 8-methyl-decanoyl-ACP:malonyl-[acyl-carrier-protein] C-acyltransferase (decarboxylating) (EC 2.3.1.0), encoded by fig.6666666.1085916.peg.3674 and fig.6666666.1085916.peg.1217.
- 10-methyl-3-oxo-dodecanoyl-ACP + NADPH + H+ => NADP + 10-methyl-3-hydroxy-dodecanoyl-ACP in the cytosol_0. 10-methyl-3-oxo-dodecanoyl-ACP:NADP+ oxidoreductase (EC 1.1.1.0), encoded by unknown gene.
- 10-methyl-3-hydroxy-dodecanoyl-ACP => H2O + 10-methyl-trans-dodec-2-enoyl-ACP in the cytosol_0. 10-methyl-3-hydroxy-dodecanoyl-ACP hydro-lyase (EC 4.2.1.0), encoded by unknown gene.
- NADH + H+ + 10-methyl-trans-dodec-2-enoyl-ACP => NAD + 10-methyl-dodecanoyl-ACP in the cytosol_0. 10-methyl-trans-dodec-2-enoyl-ACP:NAD+ oxidoreductase (A-specific) (EC 1.3.1.0), encoded by fig.6666666.1085916.peg.3449.
- Malonyl-acyl-carrierprotein- + 10-methyl-dodecanoyl-ACP => CO2 + ACP + 12-methyl-3-oxo-tetra-decanoyl-ACP in the cytosol_0. 10-methyl-dodecanoyl-ACP:malonyl-[acyl-carrier-protein] C-acyltransferase (decarboxylating) (EC 2.3.1.0), encoded by fig.6666666.1085916.peg.3674 and fig.6666666.1085916.peg.1217.
- 12-methyl-3-oxo-tetra-decanoyl-ACP + NADPH + H+ => NADP + 12-methyl-3-hydroxy-tetra-decanoyl-ACP in the cytosol_0. 12-methyl-3-oxo-tetra-decanoyl-ACP:NADP+ oxidoreductase (EC 1.1.1.0), encoded by unknown gene.
- 12-methyl-3-hydroxy-tetra-decanoyl-ACP => H2O + 12-methyl-trans-tetra-dec-2-enoyl-ACP in the cytosol_0. 12-methyl-3-hydroxy-tetra-decanoyl-ACP hydro-lyase (EC 4.2.1.0), encoded by unknown gene.
- NADH + H+ + 12-methyl-trans-tetra-dec-2-enoyl-ACP => NAD + 12-methyl-tetra-decanoyl-ACP in the cytosol_0. 12-methyl-trans-tetra-dec-2-enoyl-ACP:NAD+ oxidoreductase (A-specific) (EC 1.3.1.0), encoded by fig.6666666.1085916.peg.3449.
- Malonyl-acyl-carrierprotein- + 12-methyl-tetra-decanoyl-ACP => CO2 + ACP + 14-methyl-3-oxo-hexa-decanoyl-ACP in the cytosol_0. 12-methyl-tetra-decanoyl-ACP:malonyl-[acyl-carrier-protein] C-acyltransferase (decarboxylating) (EC 2.3.1.0), encoded by fig.6666666.1085916.peg.1217 and fig.6666666.1085916.peg.3674.
- H+ + NADPH + 14-methyl-3-oxo-hexa-decanoyl-ACP => 14-methyl-3-hydroxy-hexa-decanoyl-ACP + NADP in the cytosol_0. 14-methyl-3-oxo-hexa-decanoyl-ACP:NADP+ oxidoreductase (EC 1.1.1.0), encoded by unknown gene.
- 14-methyl-3-hydroxy-hexa-decanoyl-ACP => 14-methyl-trans-hexa-dec-2-enoyl-ACP + H2O in the cytosol_0. 14-methyl-3-hydroxy-hexa-decanoyl-ACP hydro-lyase (EC 4.2.1.0), encoded by unknown gene.
- NADH + H+ + 14-methyl-trans-hexa-dec-2-enoyl-ACP => NAD + 14-methyl-hexa-decanoyl-ACP in the cytosol_0. 14-methyl-trans-hexa-dec-2-enoyl-ACP:NAD+ oxidoreductase (A-specific) (EC 1.3.1.0), encoded by fig.6666666.1085916.peg.3449.
- Malonyl-acyl-carrierprotein- + 4-methyl-pentanoyl-ACP => CO2 + ACP + 6-methyl-3-oxo-heptanoyl-ACP in the cytosol_0. 4-methyl-pentanoyl-ACP:malonyl-[acyl-carrier-protein] C-acyltransferase (decarboxylating) (EC 2.3.1.0), encoded by fig.6666666.1085916.peg.3674 and fig.6666666.1085916.peg.1217.
- Malonyl-acyl-carrierprotein- + 6-methyl-heptanoyl-ACP => CO2 + ACP + 8-methyl-3-oxo-nonanoyl-ACP in the cytosol_0. 6-methyl-heptanoyl-ACP:malonyl-[acyl-carrier-protein] C-acyltransferase (decarboxylating) (EC 2.3.1.0), encoded by fig.6666666.1085916.peg.1217 and fig.6666666.1085916.peg.3674.
- Malonyl-acyl-carrierprotein- + 12-methyl-tridecanoyl-ACP => CO2 + ACP + 14-methyl-3-oxo-pentadecanoyl-ACP in the cytosol_0. 12-methyl-tridecanoyl-ACP:malonyl-[acyl-carrier-protein] C-acyltransferase (decarboxylating) (EC 2.3.1.0), encoded by fig.6666666.1085916.peg.1217 and fig.6666666.1085916.peg.3674.
- Malonyl-acyl-carrierprotein- + 5-methyl-hexanoyl-ACP => CO2 + ACP + 7-methyl-3-oxo-octanoyl-ACP in the cytosol_0. 5-methyl-hexanoyl-ACP:malonyl-[acyl-carrier-protein] C-acyltransferase (decarboxylating) (EC 2.3.1.0), encoded by fig.6666666.1085916.peg.3674 and fig.6666666.1085916.peg.1217.
- NADPH + 7-methyl-3-oxo-octanoyl-ACP + H+ => NADP + 7-methyl-3-hydroxy-octanoyl-ACP in the cytosol_0. 7-methyl-3-oxo-octanoyl-ACP:NADP+ oxidoreductase (EC 1.1.1.0), encoded by unknown gene.
- 7-methyl-3-hydroxy-octanoyl-ACP => H2O + 7-methyl-trans-oct-2-enoyl-ACP in the cytosol_0. 7-methyl-3-hydroxy-octanoyl-ACP hydro-lyase (EC 4.2.1.0), encoded by unknown gene.
- NADH + H+ + 7-methyl-trans-oct-2-enoyl-ACP => NAD + 7-methyl-octanoyl-ACP in the cytosol_0. 7-methyl-trans-oct-2-enoyl-ACP:NAD+ oxidoreductase (A-specific) (EC 1.3.1.0), encoded by fig.6666666.1085916.peg.3449.
- Malonyl-acyl-carrierprotein- + 4-methyl-hexanoyl-ACP => CO2 + ACP + 6-methyl-3-oxo-octanoyl-ACP in the cytosol_0. 4-methyl-hexanoyl-ACP:malonyl-[acyl-carrier-protein] C-acyltransferase (decarboxylating) (EC 2.3.1.0), encoded by fig.6666666.1085916.peg.3674 and fig.6666666.1085916.peg.1217.
- H+ + NADPH + 6-methyl-3-oxo-octanoyl-ACP => NADP + 6-methyl-3-hydroxy-octanoyl-ACP in the cytosol_0. 6-methyl-3-oxo-octanoyl-ACP:NADP+ oxidoreductase (EC 1.1.1.0), encoded by unknown gene.
- 6-methyl-3-hydroxy-octanoyl-ACP => 6-methyl-trans-oct-2-enoyl-ACP + H2O in the cytosol_0. 6-methyl-3-hydroxy-octanoyl-ACP hydro-lyase (EC 4.2.1.0), encoded by unknown gene.
- NADH + H+ + 6-methyl-trans-oct-2-enoyl-ACP => NAD + 6-methyl-octanoyl-ACP in the cytosol_0. 6-methyl-trans-oct-2-enoyl-ACP:NAD+ oxidoreductase (A-specific) (EC 1.3.1.0), encoded by fig.6666666.1085916.peg.3449.
- hexadecanoyl-acp + Malonyl-acyl-carrierprotein- => CO2 + ACP + 3-Oxooctodecanoyl-ACP in the cytosol_0. 3-Oxooctodecanoyl-ACP:malonyl-[acyl-carrier-protein] C-acyltransferase (decarboxylating) (EC 2.3.1.0), encoded by fig.6666666.1085916.peg.3674 and fig.6666666.1085916.peg.1217.
- Malonyl-acyl-carrierprotein- + 8-methyl-nonanoyl-ACP => CO2 + ACP + 10-methyl-3-oxo-undecanoyl-ACP in the cytosol_0. 8-methyl-nonanoyl-ACP:malonyl-[acyl-carrier-protein] C-acyltransferase (decarboxylating) (EC 2.3.1.0), encoded by fig.6666666.1085916.peg.3674 and fig.6666666.1085916.peg.1217.
- Malonyl-acyl-carrierprotein- + 10-methyl-undecanoyl-ACP => CO2 + ACP + 12-methyl-3-oxo-tridecanoyl-ACP in the cytosol_0. 10-methyl-undecanoyl-ACP:malonyl-[acyl-carrier-protein] C-acyltransferase (decarboxylating) (EC 2.3.1.0), encoded by fig.6666666.1085916.peg.3674 and fig.6666666.1085916.peg.1217.
- 5-methyl-3-oxo-hexanoyl-ACP + NADPH + H+ => 5-methyl-3-hydroxy-hexanoyl-ACP + NADP in the cytosol_0. 5-methyl-3-oxo-hexanoyl-ACP:NADP+ oxidoreductase (EC 1.1.1.0), encoded by unknown gene.